# Aminoacyl-tRNA biosynthesis - Shigella flexneri 301 (serotype 2a)
KEGG pathway sfl00970
Organism: Shigella flexneri 301 (serotype 2a) (Prokaryotes > Bacteria > Enterobacteria > Shigella)
The steps and any description are KEGG's general ones. This genome's genes are matched to them by orthology.
Class: Genetic Information Processing > Translation

Reactions:
- L-Tyrosine => L-Tyrosyl-tRNA(Tyr). ATP + L-Tyrosine + tRNA(Tyr) <=> AMP + Diphosphate + L-Tyrosyl-tRNA(Tyr) (R02918, EC 6.1.1.1). Catalysed by tyrosyl-tRNA synthetase: tyrS (SF1662).
- L-Alanine => L-Alanyl-tRNA. ATP + L-Alanine + tRNA(Ala) <=> AMP + Diphosphate + L-Alanyl-tRNA (R03038, EC 6.1.1.7). Catalysed by alanyl-tRNA synthetase: alaS (SF2720).
- L-Arginine => L-Arginyl-tRNA(Arg). ATP + L-Arginine + tRNA(Arg) <=> AMP + Diphosphate + L-Arginyl-tRNA(Arg) (R03646, EC 6.1.1.19). Catalysed by arginyl-tRNA synthetase: argS (SF1917).
- L-Asparagine => L-Asparaginyl-tRNA(Asn). ATP + L-Asparagine + tRNA(Asn) <=> AMP + Diphosphate + L-Asparaginyl-tRNA(Asn) (R03648, EC 6.1.1.22). Catalysed by asparaginyl-tRNA synthetase: asnC (SF0927).
- L-Cysteine => L-Cysteinyl-tRNA(Cys). ATP + L-Cysteine + tRNA(Cys) <=> AMP + Diphosphate + L-Cysteinyl-tRNA(Cys) (R03650, EC 6.1.1.16). Catalysed by cysteinyl-tRNA synthetase: cysS (SF0457).
- L-Glutamine => Glutaminyl-tRNA. ATP + L-Glutamine + tRNA(Gln) <=> AMP + Diphosphate + Glutaminyl-tRNA (R03652, EC 6.1.1.18). Catalysed by glutaminyl-tRNA synthetase: glnS (SF0613).
- Glycine => Glycyl-tRNA(Gly). ATP + Glycine + tRNA(Gly) <=> AMP + Diphosphate + Glycyl-tRNA(Gly) (R03654, EC 6.1.1.14). Catalysed by glycyl-tRNA synthetase alpha chain: glyQ (SF3603); glycyl-tRNA synthetase beta chain: glyS (SF3602).
- L-Histidine => L-Histidyl-tRNA(His). ATP + L-Histidine + tRNA(His) <=> AMP + Diphosphate + L-Histidyl-tRNA(His) (R03655, EC 6.1.1.21). Catalysed by histidyl-tRNA synthetase: hisS (SF2560).
- L-Isoleucine => L-Isoleucyl-tRNA(Ile). ATP + L-Isoleucine + tRNA(Ile) <=> AMP + Diphosphate + L-Isoleucyl-tRNA(Ile) (R03656, EC 6.1.1.5). Catalysed by isoleucyl-tRNA synthetase: ileS (SF0022).
- L-Leucine => L-Leucyl-tRNA. ATP + L-Leucine + tRNA(Leu) <=> AMP + Diphosphate + L-Leucyl-tRNA (R03657, EC 6.1.1.4). Catalysed by leucyl-tRNA synthetase: leuS (SF0639).
- L-Lysine => L-Lysyl-tRNA. ATP + L-Lysine + tRNA(Lys) <=> AMP + Diphosphate + L-Lysyl-tRNA (R03658, EC 6.1.1.6). Catalysed by lysyl-tRNA synthetase, class II: lysS (SF2876).
- L-Methionine => L-Methionyl-tRNA. ATP + L-Methionine + tRNA(Met) <=> AMP + Diphosphate + L-Methionyl-tRNA (R03659, EC 6.1.1.10). Catalysed by methionyl-tRNA synthetase: metG (SF2179).
- L-Methionyl-tRNA + 10-Formyltetrahydrofolate <=> Tetrahydrofolate + N-Formylmethionyl-tRNA (R03940, EC 2.1.2.9). Catalysed by methionyl-tRNA formyltransferase: fmt (SF3319).
- L-Phenylalanine => L-Phenylalanyl-tRNA(Phe). ATP + L-Phenylalanine + tRNA(Phe) <=> AMP + Diphosphate + L-Phenylalanyl-tRNA(Phe) (R03660, EC 6.1.1.20). Catalysed by phenylalanyl-tRNA synthetase alpha chain: pheS (SF1517); phenylalanyl-tRNA synthetase beta chain: pheT (SF1518).
- L-Proline => L-Prolyl-tRNA(Pro). ATP + L-Proline + tRNA(Pro) <=> AMP + Diphosphate + L-Prolyl-tRNA(Pro) (R03661, EC 6.1.1.15). Catalysed by prolyl-tRNA synthetase: proS (SF0185).
- L-Serine => L-Seryl-tRNA(Ser). ATP + L-Serine + tRNA(Ser) <=> AMP + Diphosphate + L-Seryl-tRNA(Ser) (R03662, EC 6.1.1.11). Catalysed by seryl-tRNA synthetase: serS (SF0852).
- L-Threonine => L-Threonyl-tRNA(Thr). ATP + L-Threonine + tRNA(Thr) <=> AMP + Diphosphate + L-Threonyl-tRNA(Thr) (R03663, EC 6.1.1.3). Catalysed by threonyl-tRNA synthetase: thrS (SF1512).
- L-Tryptophan => L-Tryptophanyl-tRNA(Trp). ATP + L-Tryptophan + tRNA(Trp) <=> AMP + Diphosphate + L-Tryptophanyl-tRNA(Trp) (R03664, EC 6.1.1.2). Catalysed by tryptophanyl-tRNA synthetase: trpS (SF3402).
- L-Valine => L-Valyl-tRNA(Val). ATP + L-Valine + tRNA(Val) <=> AMP + Diphosphate + L-Valyl-tRNA(Val) (R03665, EC 6.1.1.9). Catalysed by valyl-tRNA synthetase: valS (SF4231).
- L-Aspartate => L-Aspartyl-tRNA(Asp). tRNA(Asp) + L-Aspartate + ATP <=> L-Aspartyl-tRNA(Asp) + Diphosphate + AMP (R05577, EC 6.1.1.12). Catalysed by aspartyl-tRNA synthetase: aspS (SF1876).
- L-Glutamate => L-Glutamyl-tRNA(Glu). tRNA(Glu) + L-Glutamate + ATP <=> L-Glutamyl-tRNA(Glu) + Diphosphate + AMP (R05578, EC 6.1.1.17). Catalysed by glutamyl-tRNA synthetase: gltX (SF2462).
- L-Serine => L-Seryl-tRNA(Sec). ATP + L-Serine + tRNA(Sec) <=> AMP + Diphosphate + L-Seryl-tRNA(Sec) (R08218, EC 6.1.1.11). Catalysed by seryl-tRNA synthetase: serS.
- L-Seryl-tRNA(Sec) => L-Selenocysteinyl-tRNA(Sec). L-Seryl-tRNA(Sec) + Selenophosphoric acid <=> L-Selenocysteinyl-tRNA(Sec) + Orthophosphate (R08219, EC 2.9.1.1). Catalysed by L-seryl-tRNA(Ser) seleniumtransferase: selA (SF3629).

Other genes on the map:
- SF4437: tRNA-Ala [K14218]
- SF4488: tRNA-Ala [K14218]
- SF4489: tRNA-Ala [K14218]
- SF4495: tRNA-Ala [K14218]
- SF4444: tRNA-Arg [K14219]
- SF4456: tRNA-Arg [K14219]
- SF4460: tRNA-Arg [K14219]
- SF4467: tRNA-Arg [K14219]
- SF4472: tRNA-Arg [K14219]
- SF4487: tRNA-Arg [K14219]
- SF4499: tRNA-Arg [K14219]
- SF4500: tRNA-Arg [K14219]
- SF4501: tRNA-Arg [K14219]
- SF4502: tRNA-Arg [K14219]
- SF4525: tRNA-Arg [K14219]
- SF4482: tRNA-Asn [K14220]
- SF4483: tRNA-Asn [K14220]
- SF4484: tRNA-Asn [K14220]
- SF4485: tRNA-OTHER [K14220]
- SF4441: tRNA-Asp [K14221]
- SF4442: tRNA-Asp [K14221]
- SF4523: tRNA-Asp [K14221]
- SF4475: tRNA-Cys [K14222]
- SF4450: tRNA-Gln [K14223]
- SF4451: tRNA-Gln [K14223]
- SF4453: tRNA-Gln [K14223]
- SF4454: tRNA-Gln [K14223]
- SF4438: tRNA-Glu [K14224]
- SF4515: tRNA-Glu [K14224]
- SF4530: tRNA-Glu [K14224]
- SF4534: tRNA-Glu [K14224]
- SF4542: tRNA-Glu [K14224]
- SF4564: tRNA-Glu [K14224]
- SF4458: tRNA-Gly [K14225]
- SF4462: tRNA-Gly [K14225]
- SF4470: tRNA-Gly [K14225]
- SF4476: tRNA-Gly [K14225]
- SF4477: tRNA-Gly [K14225]
- SF4506: tRNA-Gly [K14225]
- SF4539: tRNA-Gly [K14225]
- SF4547: tRNA-Gly [K14225]
- SF4548: tRNA-Gly [K14225]
- SF4549: tRNA-Gly [K14225]
- SF4550: tRNA-Gly [K14225]
- SF4526: tRNA-His [K14226]
- SF4436: tRNA-Ile [K14227]
- SF4496: tRNA-Ile [K14227]
- SF4449: tRNA-Leu [K14228]
- SF4474: tRNA-Leu [K14228]
- SF4510: tRNA-Leu [K14228]
- SF4527: tRNA-Leu [K14228]
- SF4545: tRNA-Leu [K14228]
- SF4551: tRNA-Leu [K14228]
- SF4552: tRNA-Leu [K14228]
- SF4553: tRNA-Leu [K14228]
- SF4445: tRNA-Lys [K14229]
- SF4447: tRNA-Lys [K14229]
- SF4479: tRNA-Lys [K14229]
- SF4492: tRNA-Lys [K14229]
- SF4448: tRNA-Met [K14230]
- SF4452: tRNA-Met [K14230]
- SF4455: tRNA-Met [K14230]
- SF4459: tRNA-Met [K14230]
- SF4468: tRNA-Met [K14230]
- SF4473: tRNA-Met [K14230]
- SF4480: tRNA-Met [K14230]
- SF4498: tRNA-Met [K14230]
- SF4504: tRNA-Met [K14230]
- SF4505: tRNA-Met [K14230]
- SF4508: tRNA-Met [K14230]
- SF4509: tRNA-Met [K14230]
- SF4507: tRNA-Phe [K14231]
- SF4546: tRNA-Phe [K14231]
- SF4486: tRNA-Pro [K14232]
- SF4517: tRNA-Pro [K14232]
- SF4528: tRNA-Pro [K14232]
- SF4463: tRNA-Ser [K14233]
- SF4464: tRNA-Ser [K14233]
- SF4465: tRNA-Ser [K14233]
- SF4481: tRNA-Ser [K14233]
- SF4503: tRNA-Ser [K14233]
- SF4443: tRNA-Thr [K14234]
- SF4457: tRNA-Thr [K14234]
- SF4461: tRNA-Thr [K14234]
- SF4471: tRNA-Thr [K14234]
- SF4478: tRNA-Thr [K14234]
- SF4512: tRNA-Thr [K14234]
- SF4537: tRNA-Thr [K14234]
- SF4540: tRNA-Thr [K14234]
- SF4524: tRNA-Trp [K14235]
- SF4466: tRNA-Tyr [K14236]
- SF4538: tRNA-Tyr [K14236]
- SF4446: tRNA-Val [K14237]
- SF4469: tRNA-Val [K14237]
- SF4490: tRNA-Val [K14237]
- SF4491: tRNA-Val [K14237]
- SF4518: tRNA-Sec [K14238]
